AGORA2 Escherichia coli O104 H4 str 2009EL 2050: Heme synthesis
Organism: Escherichia coli O104 H4 str 2009EL 2050
9 reactions and 10 genes.

1. Ferrochelatase, Cytosol
   Fe2+ + Protoporphyrin → 2 H+ + Protoheme  (cytosol)
   Genes: O3M_RS19900

2. Heme O synthase, EC 2.5.1.-
   Farnesyl diphosphate + H2O + Protoheme → Heme O + Diphosphate  (cytosol)
   Genes: O3M_RS20140

3. glutamate-1-semialdehyde aminotransferase, EC 5.4.3.8
   L-Glutamate 1-semialdehyde ⇌ 5-Amino-4-oxopentanoate  (cytosol)
   Genes: O3M_RS21550

4. Porphobilinogen Synthase, EC 4.2.1.24
   2 5-Amino-4-oxopentanoate → 2 H2O + H+ + Porphobilinogen  (cytosol)
   Genes: O3M_RS20445

5. Hydroxymethylbilane Synthase, EC 2.5.1.61, 4.3.1.8
   H2O + 4 Porphobilinogen → Hydroxymethylbilane + 4 Ammonium  (cytosol)
   Genes: O3M_RS25915

6. Uroporphyrinogen-Iii Synthase, EC 4.2.1.75
   Hydroxymethylbilane → H2O + Uroporphyrinogen III  (cytosol)
   Genes: O3M_RS25920 or (WP_001275861.1 or O3M_RS20605)

7. Uroporphyrinogen Decarboxylase (Uroporphyrinogen Iii), EC 4.1.1.37
   4 H+ + Uroporphyrinogen III → 4 CO2 + Coproporphyrinogen III  (cytosol)
   Genes: O3M_RS24855

8. Coproporphyrinogen Oxidase (O2 Required), EC 1.3.3.3
   Coproporphyrinogen III + 2 H+ + O2 → 2 CO2 + 2 H2O + Protoporphyrinogen IX  (cytosol)
   Genes: O3M_RS07500

9. uroporphyrinogen decarboxylase (uroporphyrinogen I), EC 4.1.1.37
   UroporphyrinogenI + 4 H+ → 4 CO2 + Coproporphyrinogen I  (cytosol)
   Genes: O3M_RS24855